Naphthalene degradation in [Clostridium] sp. 27 14 (metagenomic species pangenome msp_1093)
Subsystem of Gut microbiome atlas model msp_1093, a genome-scale metabolic model of [Clostridium] sp. 27 14 (metagenomic species pangenome msp_1093). It holds 5 reactions.
The model file names no subsystems; reactions are grouped by the subsystem or pathway that their identifiers have in BiGG, VMH, KEGG or MetaCyc, so a group may be only a fragment of its pathway.

- NADH + O2 + 2 H+ + 3-Methylsalicylate → H2O + NAD + CO2 + 3-Methylcatechol in the cytosol. salicylate,NADH:oxygen oxidoreductase (EC 1.14.13.1), no gene assigned.
- NADH + H+ + 1-Naphthaldehyde → NAD + 1-Naphthalenemethanol in the cytosol. alcohol:NAD+ oxidoreductase (EC 1.1.1.1), no gene assigned.
- NADH + H+ + 2-Naphthaldehyde → NAD + (2-Naphthyl)methanol in the cytosol. alcohol:NAD+ oxidoreductase (EC 1.1.1.1), no gene assigned.
- NADH + O2 + 2 H+ + 4-Hydroxymethylsalicylate → H2O + NAD + CO2 + 4-Hydroxymethylcatechol in the cytosol. salicylate,NADH:oxygen oxidoreductase (EC 1.14.13.1), no gene assigned.
- NADH + O2 + 2 H+ + m-Cresotic acid → H2O + NAD + CO2 + 4-Methylcatechol in the cytosol. salicylate,NADH:oxygen oxidoreductase (EC 1.14.13.1), no gene assigned.